One subsystem of Latilactobacillus_sakei_ELA214065__testmultiplegenomes_RAST_fbamodel_SEED_model (TheMEMOLab/SalmonMicrobialGenomeAtlas_SMGA), a genome-scale metabolic model of Latilactobacillus sakei: 6 reactions and 1 gene.
The model file names no subsystems; reactions are grouped by the subsystem or pathway that their identifiers have in BiGG, VMH, KEGG or MetaCyc, so a group may be only a fragment of its pathway.

- Acetyl-CoA + Butyryl-CoA ⇌ CoA + 3-Oxohexanoyl-CoA in the cytosol_0. butanoyl CoA acetyl CoA C butanoyltransferase (EC 2.3.1.16, 2.3.1.9), encoded by Latilactobacillus_sakei_ELA214065__testmultiplegenomes.RAST.CDS.1490 or Latilactobacillus_sakei_ELA214065__testmultiplegenomes.RAST.CDS.1490.
- Acetyl-CoA + Hexanoyl-CoA ⇌ CoA + 3-Oxooctanoyl-CoA in the cytosol_0. Hexanoyl-CoA:acetyl-CoA C-acyltransferase (EC 2.3.1.16), encoded by Latilactobacillus_sakei_ELA214065__testmultiplegenomes.RAST.CDS.1490.
- Acetyl-CoA + Octanoyl-CoA ⇌ CoA + 3-Oxodecanoyl-CoA in the cytosol_0. Octanoyl-CoA:acetyl-CoA C-acyltransferase (EC 2.3.1.16), encoded by Latilactobacillus_sakei_ELA214065__testmultiplegenomes.RAST.CDS.1490 or Latilactobacillus_sakei_ELA214065__testmultiplegenomes.RAST.CDS.1490.
- Acetyl-CoA + Myristoyl-CoA ⇌ CoA + 3-Oxopalmitoyl-CoA in the cytosol_0. myristoyl-CoA:acetylCoA C-myristoyltransferase (EC 2.3.1.155, 2.3.1.16), encoded by Latilactobacillus_sakei_ELA214065__testmultiplegenomes.RAST.CDS.1490.
- Acetyl-CoA + Decanoyl-CoA ⇌ CoA + 3-Oxododecanoyl-CoA in the cytosol_0. Decanoyl-CoA:acetyl-CoA C-acyltransferase (EC 2.3.1.16), encoded by Latilactobacillus_sakei_ELA214065__testmultiplegenomes.RAST.CDS.1490 or Latilactobacillus_sakei_ELA214065__testmultiplegenomes.RAST.CDS.1490.
- Acetyl-CoA + Lauroyl-CoA ⇌ CoA + 3-Oxotetradecanoyl-CoA in the cytosol_0. Lauroyl-CoA:acetyl-CoA C-acyltransferase (EC 2.3.1.16), encoded by Latilactobacillus_sakei_ELA214065__testmultiplegenomes.RAST.CDS.1490 or Latilactobacillus_sakei_ELA214065__testmultiplegenomes.RAST.CDS.1490.

Subsystem: Fatty acid elongation